One subsystem of EMBL GEMs Succiniclasticum ruminis DSM 9236, a genome-scale metabolic model of Succiniclasticum ruminis DSM 9236: 4 reactions and 3 genes.
The model file names no subsystems; reactions are grouped by the subsystem or pathway that their identifiers have in BiGG, VMH, KEGG or MetaCyc, so a group may be only a fragment of its pathway.

1. Methylglyoxal synthase, EC 4.2.3.3
   Dihydroxyacetone phosphate → Methylglyoxal + Phosphate  (cytosol)
   Genes: none (spontaneous)

2. Aldose reductase (methylglyoxal), EC 1.1.1.-
   H+ + Methylglyoxal + Nicotinamide adenine dinucleotide phosphate - reduced → Acetol + Nicotinamide adenine dinucleotide phosphate  (cytosol)
   Genes: WP_093912937.1

3. Lactoylglutathione lyase, EC 4.4.1.5
   Reduced glutathione + Methylglyoxal → (R)-S-Lactoylglutathione  (cytosol)
   Genes: WP_093912995.1

4. Hydroxyacylglutathione hydrolase, EC 3.1.2.6
   H2O + (R)-S-Lactoylglutathione → Reduced glutathione + H+ + D-Lactate  (cytosol)
   Genes: WP_093913158.1

Subsystem: Methylglyoxal Metabolism